SRR9275274.asm1 (Gibbons-Lab/2021_microbiome_course_data): Folate Metabolism
Organism: an organism or community that the file does not name
19 reactions and 21 genes.
The model file names no subsystems; reactions are grouped by the subsystem or pathway that their identifiers have in BiGG, VMH, KEGG or MetaCyc, so a group may be only a fragment of its pathway.

1. Alkaline phosphatase  Dihydroneopterin (AKP1), EC 3.1.3.1
   2-Amino-4-hydroxy-6-(erythro-1,2,3-trihydroxypropyl)dihydropteridine triphosphate + 3 H2O -> Dihydroneopterin + 2 H+ + 3 Phosphate  (cytosol)
   Genes: k141_19_6 or k141_28_42 or k141_49_34

2. Folate reductase (FOLR2), EC 1.5.1.3
   Folate + NADPH + H+ -> 7,8-Dihydrofolate + NADP+  (cytosol)
   Genes: k141_38_86

3. Formimidoyltransferase cyclodeaminase reversible (FTCD), EC 4.3.1.4
   5-Formiminotetrahydrofolate + 2 H+ -> 5,10-Methenyltetrahydrofolate + Ammonium  (cytosol)
   Genes: k141_97_64 or k141_97_66

4. Methenyltetrahydrofolate cyclohydrolase (MTHFC), EC 1.5.1.15, 3.5.4.9
   H2O + 5,10-Methenyltetrahydrofolate <-> 10-Formyltetrahydrofolate + H+  (cytosol)
   Genes: k141_35_56 or k141_37_93 or k141_97_66

5. Formyltetrahydrofolate deformylase (FTHFD), EC 3.5.1.10
   10-Formyltetrahydrofolate + H2O -> Formate + H+ + 5,6,7,8-Tetrahydrofolate  (cytosol)
   Genes: k141_78_49

6. Formate-tetrahydrofolate ligase (FTHFLi), EC 6.3.4.3
   ATP + Formate + 5,6,7,8-Tetrahydrofolate -> 10-Formyltetrahydrofolate + ADP + Phosphate  (cytosol)
   Genes: k141_35_56 or k141_37_93

7. Glycine Cleavage System (GLYCL), EC 1.4.4.2, 1.8.1.4, 2.1.2.10
   Glycine + NAD+ + 5,6,7,8-Tetrahydrofolate -> CO2 + 5,10-Methylenetetrahydrofolate + NADH + Ammonium  (cytosol)
   Genes: k141_99_109 or (k141_15_30 and k141_39_42 and k141_89_117 and k141_99_109)

8. Methylenetetrahydrofolate dehydrogenase (NADP) (MTHFD), EC 1.5.1.5
   5,10-Methylenetetrahydrofolate + NADP+ <-> 5,10-Methenyltetrahydrofolate + NADPH  (cytosol)
   Genes: k141_35_56 or k141_37_93

9. Methenyltetrahydrofolate cyclohydrolase (MTHFC_1), EC 1.5.1.15, 3.5.4.9
   H2O + 5,10-Methenyltetrahydrofolate -> 10-Formyltetrahydrofolate + H+  (cytosol)
   Genes: k141_35_56

10. Tetrahydrofolate aminomethyltransferase (THFAT), EC 2.1.2.10
   H2O + 5,10-Methenyltetrahydrofolate -> 5-Formyltetrahydrofolate + H+  (cytosol)
   Genes: k141_37_92

11. Aminomethyltransferase (FOMETRi), EC 2.1.2.10
   5-Formyltetrahydrofolate + H+ -> H2O + 5,10-Methenyltetrahydrofolate  (cytosol)
   Genes: k141_89_117

12. 5 formethyltetrahydrofolate cyclo ligase (FTHFCL), EC 6.3.3.2
   5-Formyltetrahydrofolate + ATP -> ADP + 5,10-Methenyltetrahydrofolate + Phosphate  (cytosol)
   Genes: k141_67_204

13. 5-Formyltetrahydrofolate (GLUFT), EC 2.1.2.5
   5-Formyltetrahydrofolate + L-Glutamate -> N-Formyl-L-glutamate + 5,6,7,8-Tetrahydrofolate  (cytosol)
   Genes: k141_97_64

14. Methylenetetrahydrofolate dehydrogenase  NAD (MTHFD2i), EC 1.5.1.15
   5,10-Methylenetetrahydrofolate + NAD+ -> 5,10-Methenyltetrahydrofolate + NADH  (cytosol)
   Genes: k141_35_56 or k141_89_215

15. 5,10-methylenetetrahydrofolate reductase (NADH) (MTHFR2), EC 1.5.1.20
   2 H+ + 5,10-Methylenetetrahydrofolate + NADH -> 5-Methyltetrahydrofolate + NAD+  (cytosol)
   Genes: k141_86_4

16. 5 10 methylenetetrahydrofolatereductase  NADPH (MTHFR3), EC 1.5.1.20
   2 H+ + 5,10-Methylenetetrahydrofolate + NADPH -> 5-Methyltetrahydrofolate + NADP+  (cytosol)
   Genes: k141_28_85 or k141_86_4

17. Glycolaldehyde dehydrogenase (GCALDD), EC 1.2.1.21
   Glycolaldehyde + H2O + NAD+ -> Glycolate + 2 H+ + NADH  (cytosol)

18. 2-amino-4-hydroxy-6-hydroxymethyldihydropteridine diphosphokinase (HPPK)
   2 Amino 4 hydroxy 6 hydroxymethyl 7 8 dihydropteridine + ATP -> 2 Amino 4 hydroxy 6 hydroxymethyl 7 8 dihydropteridine diphosphate + AMP + H+  (cytosol)
   Genes: k141_15_12 or k141_49_15

19. Dihydropteroate synthase (FOLD3), EC 2.5.1.15
   2 Amino 4 hydroxy 6 hydroxymethyl 7 8 dihydropteridine diphosphate + 4-Aminobenzoate -> Dihydropteroate + Diphosphate  (cytosol)
   Genes: k141_19_17